Folate Metabolism in an organism or community that the file does not name
Subsystem of NL_bin_23_pep (JianfengLiu1/Biohydrogen_GEMs_iMeta), a genome-scale metabolic model of an organism or community that the file does not name. It holds 4 reactions and 5 genes.
The model file names no subsystems; reactions are grouped by the subsystem or pathway that their identifiers have in BiGG, VMH, KEGG or MetaCyc, so a group may be only a fragment of its pathway.

1. Formimidoyltransferase cyclodeaminase reversible (FTCD), EC 4.3.1.4
   5-Formiminotetrahydrofolate + 2 H+ → 5,10-Methenyltetrahydrofolate + Ammonium  (cytosol)
   Genes: NL_bin_23_GM000753

2. Methenyltetrahydrofolate cyclohydrolase (MTHFC), EC 1.5.1.15, 3.5.4.9
   H2O + 5,10-Methenyltetrahydrofolate ⇌ 10-Formyltetrahydrofolate + H+  (cytosol)
   Genes: NL_bin_23_GM000753 or NL_bin_23_GM000754

3. Methylenetetrahydrofolate dehydrogenase (NADP) (MTHFD), EC 1.5.1.5
   5,10-Methylenetetrahydrofolate + NADP+ ⇌ 5,10-Methenyltetrahydrofolate + NADPH  (cytosol)
   Genes: NL_bin_23_GM000754

4. Glycine Cleavage System (GLYCL), EC 1.4.4.2, 1.8.1.4, 2.1.2.10
   Glycine + NAD+ + 5,6,7,8-Tetrahydrofolate → CO2 + 5,10-Methylenetetrahydrofolate + NADH + Ammonium  (cytosol)
   Genes: NL_bin_23_GM000710 or (NL_bin_23_GM000019 and NL_bin_23_GM000709) or (NL_bin_23_GM000019 and NL_bin_23_GM000709 and NL_bin_23_GM000710)